One subsystem of 851.301 (emmamglass/PATHGENN), a genome-scale metabolic model of Fusobacterium nucleatum: 5 reactions and 10 genes.
The model file names no subsystems; reactions are grouped by the subsystem or pathway that their identifiers have in BiGG, VMH, KEGG or MetaCyc, so a group may be only a fragment of its pathway.
The model names genes by KEGG entries, such as taz:TREAZ_1479. These are probably homologs, not this organism's own genes.

1. reduced ferredoxin:dinitrogen oxidoreductase (ATP-hydrolysing), EC 1.18.6.1
   N2 + 8 Reducedferredoxin + 16 H2O + 16 ATP <=> 8 Oxidizedferredoxin + H2 + 16 ADP + 16 Phosphate + 2 NH3 + 6 H+  (cytosol)
   Genes: taz:TREAZ_1479 or fnt:HMPREF0405_00340 or dwd:DSCW_30950

2. ethylnitronate:oxygen 2-oxidoreductase (nitrite-forming), EC 1.13.12.16
   Ethylnitronate + O2 + H+ + FMNH2 <=> Nitrite + H2O + FMN + Acetaldehyde  (cytosol)
   Genes: amic:Ami3637_09295 or fhw:RN87_06115

3. ammonium-hydroxide:NADP+ oxidoreductase, EC 1.7.1.4
   3 NADH + 4 H+ + Nitrite => NH4OH + H2O + 3 NAD  (cytosol)
   Genes: ddh:Desde_2608

4. ATP:carbamate phosphotransferase, EC 2.7.2.2
   Carbamate + ATP <=> ADP + Carbamoylphosphate  (cytosol)
   Genes: fhw:RN87_05155 or fpei:C4N17_05590

5. Hydroxylamine Reductase (Nadh), EC 1.7.1.10, 1.7.99.1
   Hydroxylamine + NADH + 2 H+ => H2O + NAD + NH3  (cytosol)
   Genes: fhw:RN87_06320 or cbac:JI75_07490

Genes: taz:TREAZ_1479, fnt:HMPREF0405_00340, dwd:DSCW_30950, amic:Ami3637_09295, fhw:RN87_06115, ddh:Desde_2608, fhw:RN87_05155, fpei:C4N17_05590, fhw:RN87_06320, cbac:JI75_07490

Subsystem: Nitrogen metabolism